Porphyrin and chlorophyll metabolism in Synechocystis sp. PCC 6803
Subsystem of Synechocystis sp. PCC 6803 (matthiaskoenig/cy3sbml), a genome-scale metabolic model of Synechocystis sp. PCC 6803. It holds 21 reactions and 21 genes.
The model file names no subsystems; reactions are grouped by the subsystem or pathway that their identifiers have in BiGG, VMH, KEGG or MetaCyc, so a group may be only a fragment of its pathway.

1. Cob(I)yrinic acid a,c-diamide adenosyltransferase (CYRDAAT), EC 2.5.1.17
   H+ + ATP + Cob(I)yrinate a,c diamide → Inorganic triphosphate + Adenosyl cobyrinate diamide  (cytosol)
   Genes: cobA

2. Heme A synthase (HEMEAS_1), EC 1.3
   H2O + Heme O → 4 H+ + M Heme A -  (cytosol)
   Genes: sll1898

3. Mg-protoporphyrin IX magnesium-lyase (MPML), EC 6.6.1.1
   H2O + Protoporphyrin + ATP + magnesium ⇌ Phosphate + Magnesium protoporphyrin + ADP + 3 H+  (cytosol)
   Genes: chlH and chlI and chlD

4. S-adenosyl-L-methionine - magnesium-protoporphyrin-IX O-methyltransferase (MPOMT), EC 2.1.1.11
   Magnesium protoporphyrin + S-Adenosyl-L-methionine → Magnesium protoporphyrin monomethyl ester + S-Adenosyl-L-homocysteine  (cytosol)
   Genes: chlM

5. magnesium-protoporphyrin-IX 13-monomethyl ester,NADPH - oxygen oxidoreductase (hydroxylating) (MPOMC1), EC 1.14.13.81
   O2 + Magnesium protoporphyrin monomethyl ester + NADPH + H+ → H2O + 13(1)-Hydroxy-magnesium-protoporphyrin IX 13-monomethyl ester + NADP+  (cytosol)
   Genes: sll1214 or AT103

6. magnesium-protoporphyrin-IX 13-monomethyl ester,NADPH - oxygen oxidoreductase (hydroxylating) (MPOMMM), EC 1.14.13.81
   13(1)-Hydroxy-magnesium-protoporphyrin IX 13-monomethyl ester + H+ + NADPH + O2 → 2 H2O + NADP+ + 13(1)-Oxo-magnesium-protoporphyrin IX 13-monomethyl ester  (cytosol)
   Genes: sll1214 or AT103

7. magnesium-protoporphyrin-IX 13-monomethyl ester NADPH - oxygen oxidoreductase (hydroxylating) (MPOMOR), EC 1.14.13.81
   H+ + NADPH + O2 + 13(1)-Oxo-magnesium-protoporphyrin IX 13-monomethyl ester → 2 H2O + NADP+ + Divinylprotochlorophyllide  (cytosol)
   Genes: sll1214 or AT103

8. divinyl protochlorophyllide a 8-vinyl-reductase (DVOCHR), EC 1.3.1.75
   NADPH + H+ + Divinylprotochlorophyllide → NADP+ + Protochlorophyllide  (cytosol)

9. protochlorophyllide oxidoreductase (POR_1), EC 1.3.1.33
   NADPH + H+ + Protochlorophyllide → Chlorophyllide a + NADP+  (cytosol)
   Genes: (chlN and chlL and chlB) or pcr

10. chlorophyll a synthase (CHPHYS), EC 2.5.1.62
   Phytyl diphosphate + H+ + Chlorophyllide a → Diphosphate + Chlorophyll a  (cytosol)
   Genes: chlG

11. magnesium-protoporphyrin-IX 13-monomethyl ester,NADPH (MPOMOR2)
   13(1)-Oxo-magnesium-protoporphyrin IX 13-monomethyl ester + NADP+ → NADPH + H+ + Divinylprotochlorophyllide  (cytosol)
   Genes: bchE

12. magnesium-protoporphyrin-IX 13-monomethyl ester,NADPH (MPOMMM2)
   13(1)-Hydroxy-magnesium-protoporphyrin IX 13-monomethyl ester + NADP+ → NADPH + H+ + 13(1)-Oxo-magnesium-protoporphyrin IX 13-monomethyl ester  (cytosol)
   Genes: bchE

13. magnesium-protoporphyrin-IX 13-monomethyl ester,NADPH - h2o oxidoreductase (hydroxylating) (MPOMC2)
   H2O + Magnesium protoporphyrin monomethyl ester + NADP+ → 13(1)-Hydroxy-magnesium-protoporphyrin IX 13-monomethyl ester + NADPH + H+  (cytosol)
   Genes: bchE

14. Precorrin-2 C20-methyltransferase (PC20M), EC 2.1.1.130
   dihydrosirohydrochlorin + S-Adenosyl-L-methionine → H+ + Precorrin 3 A + S-Adenosyl-L-homocysteine  (cytosol)
   Genes: cbiL

15. Precorrin 3A + Oxygen <=> Precorrin 3B (R05217)
   0.5 O2 + H+ + Precorrin 3 A → Precorrin 3B  (cytosol)

16. Precorrin-3B C17-methyltransferase (PC17M), EC 2.1.1.131
   Precorrin 3B + S-Adenosyl-L-methionine → Precorrin 4 + 3 H+ + S-Adenosyl-L-homocysteine  (cytosol)
   Genes: cbiH

17. Precorrin-4 C11-methyltransferase (PC11M), EC 2.1.1.133
   Precorrin 4 + S-Adenosyl-L-methionine → Precorrin 5 + H+ + S-Adenosyl-L-homocysteine  (cytosol)
   Genes: cbiF

18. Precorrin-6A reductase (PC6AR), EC 1.3.1.54
   H+ + NADPH + Precorrin 6A → Precorrin 6B + NADP+  (cytosol)
   Genes: slr0252

19. Precorrin-6Y C5,15-methyltransferase (decarboxylating) (PC6YM), EC 2.1.1.132
   Precorrin 6B + 2 S-Adenosyl-L-methionine → CO2 + 2 H+ + 2 S-Adenosyl-L-homocysteine + Precorrin 8  (cytosol)
   Genes: cbiE

20. Hydrogenobyrinate <=> Hydrogenobyrinate a,c diamide (R05224_1)
   H2O + Reduced ferredoxin + 2 ATP + Hydrogenobyrinate + 2 L-Glutamine → 2 L-Glutamate + Oxidized ferredoxin + 2 ADP + Diphosphate + H+ + Hydrogenobyrinate a,c diamide  (cytosol)
   Genes: cbiA

21. uroporphyrinogen decarboxylase (uroporphyrinogen I) (UPPDC2), EC 4.1.1.37
   4 H+ + Uroporphyrinogen I → Coproporphyrinogen I + 4 CO2  (cytosol)
   Genes: hemE